De Novo Triacylglycerol Biosynthesis TG(18:4(6Z,9Z,12Z,15Z)/22:5(7Z,10Z,13Z,16Z,19Z)/24:1(15Z)) (SMP0091449, PW092469)

Organism: Rattus norvegicus
Category: Metabolic

Description
A triglyceride (TG, triacylglycerol, TAG, or triacylglyceride) is an ester derived from glycerol and three fatty acids. Triglycerides are the main constituents of body fat in humans and other animals, as well as vegetable fat. They are also present in the blood to enable the bidirectional transference of adipose fat and blood glucose from the liver, and are a major component of human skin oils (Wikipedia). De novo biosynthesis of triglycerides is also known as the phosphatidic acid pathway, and it is mainly associated with the liver and adipose tissue. All membrane-localized enzymes are coloured dark green in the image. First, dihydroxyacetone phosphate (or glycerone phosphate) from glycolysis is used by the cytosolic enzyme glycerol-3-phosphate dehydrogenase [NAD(+)] to synthesize sn-glycerol 3-phosphate. Second, the mitochondrial outer membrane enzyme glycerol-3-phosphate acyltransferase esterifies an acyl-group to the sn-1 position of sn-glycerol 3-phosphate to form 1-acyl-sn-glycerol 3-phosphate (lysophosphatidic acid or LPA). The next three steps are localized to the endoplasmic reticulum membrane. The enzyme 1-acyl-sn-glycerol-3-phosphate acyltransferase converts LPA into phosphatidic acid (1,2-diacyl-sn-glycerol 3-phosphate) by esterifying an acyl-group to the sn-2 position of the glycerol backbone. Next, magnesium-dependent phosphatidate phosphatase catalyzes the conversion of phosphatidic acid into diacylglycerol. Last, the enzyme diacylglycerol O-acyltransferase synthesizes triacylglycerol from diacylglycerol and a fatty acyl-CoA.

Proteins
Glycerol-3-phosphate dehydrogenase [NAD(+)] (Gpd1l, D3ZAP9); Glycerol-3-phosphate acyltransferase 2, mitochondrial (Gpat2, D3ZI76); 1-acylglycerol-3-phosphate O-acyltransferase 1; Lipin 2; Diacylglycerol O-acyltransferase 1 (Dgat1, Q9ERM3)

Metabolites
Clupanodonoyl-CoA; Coenzyme A; DG(18:4(6Z,9Z,12Z,15Z)/22:5(7Z,10Z,13Z,16Z,19Z)/0:0); Dihydroxyacetone phosphate; Glycerol 3-phosphate; Hydrogen Ion; LPA(18:4(6Z,9Z,12Z,15Z)/0:0); NAD; NADH; Nervonoyl-CoA; PA(18:4(6Z,9Z,12Z,15Z)/22:5(7Z,10Z,13Z,16Z,19Z)); Phosphate; Stearidonoyl-CoA; TG(18:4(6Z,9Z,12Z,15Z)/22:5(7Z,10Z,13Z,16Z,19Z)/24:1(15Z)); Water

Reactions
1. NADH + Dihydroxyacetone phosphate + Hydrogen Ion => NAD + Glycerol 3-phosphate; catalysed by Glycerol-3-phosphate dehydrogenase [NAD(+)], cytoplasmic (Gpd1l)
2. Glycerol 3-phosphate + Stearidonoyl-CoA => Coenzyme A + LPA(18:4(6Z,9Z,12Z,15Z)/0:0); catalysed by Glycerol-3-phosphate acyltransferase 2, mitochondrial (Gpat2)
3. Transport: LPA(18:4(6Z,9Z,12Z,15Z)/0:0) [Mitochondrial Outer Membrane] => LPA(18:4(6Z,9Z,12Z,15Z)/0:0) [Endoplasmic Reticulum Membrane]
4. Clupanodonoyl-CoA + LPA(18:4(6Z,9Z,12Z,15Z)/0:0) => Coenzyme A + PA(18:4(6Z,9Z,12Z,15Z)/22:5(7Z,10Z,13Z,16Z,19Z)); catalysed by 1-acylglycerol-3-phosphate O-acyltransferase 1
5. Water + PA(18:4(6Z,9Z,12Z,15Z)/22:5(7Z,10Z,13Z,16Z,19Z)) => DG(18:4(6Z,9Z,12Z,15Z)/22:5(7Z,10Z,13Z,16Z,19Z)/0:0) + Phosphate; catalysed by Lipin 2
6. Nervonoyl-CoA + DG(18:4(6Z,9Z,12Z,15Z)/22:5(7Z,10Z,13Z,16Z,19Z)/0:0) => Coenzyme A + TG(18:4(6Z,9Z,12Z,15Z)/22:5(7Z,10Z,13Z,16Z,19Z)/24:1(15Z)); catalysed by Diacylglycerol O-acyltransferase (Dgat1)

Linked pathways
Glycolysis via Dihydroxyacetone phosphate